2014_05_05_dde_model (marichards/methanococcus): Glycine, serine and threonine metabolism
Organism: Methanococcus maripaludis S2
17 reactions and 13 genes.
The model file names no subsystems; reactions are grouped by the subsystem or pathway that their identifiers have in BiGG, VMH, KEGG or MetaCyc, so a group may be only a fragment of its pathway.

1. L-Homoserine:NADP+ oxidoreductase (rxn01302_c0), EC 1.1.1.3
   NADP + L-Homoserine ⇌ H + NADPH + L-Aspartate4-semialdehyde  (cytosol)
   Genes: fig|267377.1.peg.1702

2. L-Homoserine:NAD+ oxidoreductase (rxn01301_c0), EC 1.1.1.3
   NAD + L-Homoserine ⇌ H + NADH + L-Aspartate4-semialdehyde  (cytosol)
   Genes: fig|267377.1.peg.1702

3. 3-Phospho-D-glycerate:NAD+ 2-oxidoreductase (rxn01101_c0), EC 1.1.1.95
   NAD + 3-Phosphoglycerate ⇌ H + NADH + 3-Phosphonooxypyruvate  (cytosol)
   Genes: fig|267377.1.peg.1588 or fig|267377.1.peg.870

4. 3-Phosphoserine:2-oxoglutarate aminotransferase (rxn02914_c0), EC 2.6.1.52
   3-Phosphonooxypyruvate + L-Glutamate → 2-Oxoglutarate + phosphoserine  (cytosol)
   Genes: fig|267377.1.peg.391

5. L-O-Phosphoserine phosphohydrolase (rxn00420_c0), EC 3.1.3.3
   H2O + phosphoserine → H + Phosphate + L-Serine  (cytosol)
   Genes: fig|267377.1.peg.542 or fig|267377.1.peg.541

6. L-Serine hydro-lyase (adding indoleglycerol-phosphate) (rxn01964_c0), EC 4.2.1.20
   L-Serine + Indoleglycerol_phosphate → H2O + Glyceraldehyde3-phosphate + L-Tryptophan  (cytosol)
   Genes: fig|267377.1.peg.1002 and fig|267377.1.peg.1003

7. 5,10-Methylenetetrahydrofolate:glycine hydroxymethyltransferase (rxn00692_c0), EC 2.1.2.1
   L-Serine + Tetrahydrofolate → H2O + Glycine + 5-10-Methylenetetrahydrofolate  (cytosol)
   Genes: unknown gene

8. L-Serine hydro-lyase (adding homocysteine) (rxn05909_c0), EC 4.2.1.22
   H2S + L-Serine → H2O + L-Cysteine  (cytosol)
   Genes: unknown gene

9. ATP:L-homoserine O-phosphotransferase (rxn01300_c0), EC 2.7.1.39
   L-Homoserine + ATP ⇌ ADP + O-Phospho-L-homoserine  (cytosol)
   Genes: fig|267377.1.peg.295

10. O-Phospho-L-homoserine phospho-lyase (adding water) (rxn01069_c0), EC 4.2.3.1, 4.2.99.2
   H2O + O-Phospho-L-homoserine → H + L-Threonine + Phosphate  (cytosol)
   Genes: fig|267377.1.peg.135

11. L-threonine ammonia-lyase (rxn00737_c0), EC 4.3.1.19
   L-Threonine → NH3 + 2-Oxobutyrate  (cytosol)
   Genes: unknown gene

12. L-Threonine:NAD+ oxidoreductase (rxn01068_c0), EC 1.1.1.103
   L-Threonine + NAD → H + NADH + L-2-Amino-acetoacetate  (cytosol)
   Genes: unknown gene

13. Succinyl-CoA:glycine C-succinyl-transferase(decarboxylating) (rxn00274_c0), EC 2.3.1.29
   CoA + L-2-Amino-acetoacetate → Acetyl-CoA + Glycine  (cytosol)
   Genes: fig|267377.1.peg.1574

14. L-Threonine acetaldehyde-lyase (rxn00541_c0), EC 4.1.2.5
   L-Threonine → Glycine + Acetaldehyde  (cytosol)
   Genes: unknown gene

15. ATP:L-aspartate 4-phosphotransferase (rxn00337_c0), EC 2.7.2.4
   H + ATP + L-Aspartate ⇌ ADP + 4-Phospho-L-aspartate  (cytosol)
   Genes: fig|267377.1.peg.1017

16. L-Aspartate-4-semialdehyde:NADP+ oxidoreductase (phosphorylating) (rxn01643_c0), EC 1.2.1.11
   NADPH + 4-Phospho-L-aspartate → NADP + Phosphate + L-Aspartate4-semialdehyde  (cytosol)
   Genes: fig|267377.1.peg.1391

17. (R)-1-Aminopropan-2-ol:NAD+ oxidoreductase (rxn02667_c0), EC 1.1.1.75
   NAD + 1-Aminopropan-2-ol → H + NADH + Aminoacetone  (cytosol)
   Genes: unknown gene